A KEGG organism pathway
Organism: Saccharolobus islandicus LAL14/1 (Prokaryotes > Archaea > Thermoproteota > Saccharolobus)
Projected from a reference pathway through KEGG orthologs, so not all of it need apply to this organism.

Reactions:
- 4-Aminobutanoate <=> Succinate semialdehyde. 4-Aminobutanoate + 2-Oxoglutarate <=> Succinate semialdehyde + L-Glutamate (R01648, EC 2.6.1.19). Catalysed by 4-aminobutyrate aminotransferase: SiL_2002.
- L-Glutamate <=> Ammonia + 2-Oxoglutarate. L-Glutamate + NAD+ + H2O <=> 2-Oxoglutarate + Ammonia + NADH + H+ (R00243, EC 1.4.1.3). Catalysed by glutamate dehydrogenase (NAD(P)+): SiL_0727, SiL_0765.
- L-Glutamate <=> Ammonia + 2-Oxoglutarate. L-Glutamate + NADP+ + H2O <=> 2-Oxoglutarate + Ammonia + NADPH + H+ (R00248, EC 1.4.1.3). Catalysed by glutamate dehydrogenase (NAD(P)+): SiL_0727, SiL_0765.
- L-Glutamate => L-Glutamine. ATP + L-Glutamate + Ammonia <=> ADP + Orthophosphate + L-Glutamine (R00253, EC 6.3.1.2). Catalysed by glutamine synthetase: SiL_0224, SiL_1626, SiL_2593.
- L-Glutamine => Ammonia + L-Glutamate. L-Glutamine + H2O <=> L-Glutamate + Ammonia (R00256, EC 3.5.1.2, 6.3.5.5). Catalysed by carbamoyl-phosphate synthase large subunit: SiL_1372; carbamoyl-phosphate synthase small subunit: SiL_1373; phosphoribosylformylglycinamidine synthase subunit PurQ / glutaminase: SiL_1382.
- L-Glutamine => Carbamoyl phosphate. 2 ATP + L-Glutamine + HCO3- + H2O <=> 2 ADP + Orthophosphate + L-Glutamate + Carbamoyl phosphate (R00575, EC 6.3.5.5). Catalysed by carbamoyl-phosphate synthase large subunit: SiL_1372; carbamoyl-phosphate synthase small subunit: SiL_1373.
- 2-Oxoglutaramate => 2-Oxoglutarate. 2-Oxoglutaramate + H2O <=> 2-Oxoglutarate + Ammonia (R00269, EC 3.5.1.3). Catalysed by omega-amidase: SiL_1939.
- L-Glutamine => D-Glucosamine 6-phosphate. L-Glutamine + D-Fructose 6-phosphate <=> L-Glutamate + D-Glucosamine 6-phosphate (R00768, EC 2.6.1.16). Catalysed by glutamine---fructose-6-phosphate transaminase (isomerizing): SiL_0456, SiL_1612.
- L-Glutamine => 5-Phosphoribosylamine. 5-Phosphoribosylamine + Diphosphate + L-Glutamate <=> L-Glutamine + 5-Phospho-alpha-D-ribose 1-diphosphate + H2O (R01072, EC 2.4.2.14). Catalysed by amidophosphoribosyltransferase: SiL_1379, SiL_1380.
- (S)-1-Pyrroline-5-carboxylate <=> L-Glutamate. (S)-1-Pyrroline-5-carboxylate + NAD+ + 2 H2O <=> L-Glutamate + NADH + H+ (R00707, EC 1.2.1.88). Catalysed by 1-pyrroline-5-carboxylate dehydrogenase: SiL_0430.
- (S)-1-Pyrroline-5-carboxylate <=> L-Glutamate. (S)-1-Pyrroline-5-carboxylate + NADP+ + 2 H2O <=> L-Glutamate + NADPH + H+ (R00708, EC 1.2.1.88). Catalysed by 1-pyrroline-5-carboxylate dehydrogenase: SiL_0430.
- 2-Oxosuccinamate => Oxaloacetate. 2-Oxosuccinamate + H2O <=> Oxaloacetate + Ammonia (R00348, EC 3.5.1.3). Catalysed by omega-amidase: SiL_1939.
- L-Aspartate <=> Oxaloacetate. L-Aspartate + 2-Oxoglutarate <=> Oxaloacetate + L-Glutamate (R00355, EC 2.6.1.1). Catalysed by aspartate aminotransferase: SiL_1184.
- L-Aspartate => Oxaloacetate. L-Aspartate + H2O + Oxygen <=> Oxaloacetate + Ammonia + Hydrogen peroxide (R00357, EC 1.4.3.16). Catalysed by L-aspartate oxidase: SiL_1088.
- L-Asparagine => L-Aspartate. L-Asparagine + H2O <=> L-Aspartate + Ammonia (R00485, EC 3.5.1.1). Catalysed by L-asparaginase / beta-aspartyl-peptidase: SiL_0138.
- L-Aspartate => N6-(1,2-Dicarboxyethyl)-AMP. GTP + IMP + L-Aspartate <=> GDP + Orthophosphate + N6-(1,2-Dicarboxyethyl)-AMP (R01135, EC 6.3.4.4). Catalysed by adenylosuccinate synthase: SiL_1746.
- N6-(1,2-Dicarboxyethyl)-AMP => Fumarate. N6-(1,2-Dicarboxyethyl)-AMP <=> Fumarate + AMP (R01083, EC 4.3.2.2). Catalysed by adenylosuccinate lyase: SiL_1749.
- L-Aspartate => N-Carbamoyl-L-aspartate. Carbamoyl phosphate + L-Aspartate <=> Orthophosphate + N-Carbamoyl-L-aspartate (R01397, EC 2.1.3.2). Catalysed by aspartate carbamoyltransferase catalytic subunit: SiL_1396; aspartate carbamoyltransferase regulatory subunit: SiL_1397.
- L-Aspartate => N-(L-Arginino)succinate. ATP + L-Citrulline + L-Aspartate <=> AMP + Diphosphate + N-(L-Arginino)succinate (R01954, EC 6.3.4.5). Catalysed by argininosuccinate synthase: SiL_1375.
- N-(L-Arginino)succinate => Fumarate. N-(L-Arginino)succinate <=> Fumarate + L-Arginine (R01086, EC 4.3.2.1). Catalysed by argininosuccinate lyase: SiL_1374.

The pathway described above: Alanine, aspartate and glutamate metabolism - Saccharolobus islandicus LAL14/1
KEGG pathway sic00250
Class: Metabolism > Amino acid metabolism
